A KEGG organism pathway
Organism: Staphylococcus aureus subsp. aureus ST228/18583 (MRSA) (Prokaryotes > Bacteria > Bacilli > Staphylococcus)
The steps and any description are KEGG's general ones. This genome's genes are matched to them by orthology.

Interactions and regulation (reference wiring, genes placed by orthology)
  Orthophosphate is linked to phoR (relation type not given).
  phoR activates phoP by phosphorylation.
  phoP induces expression of phoB.
  Potassium cation activates SAI8T7_1015290 [kdpD].
  SAI8T7_1015290 [kdpD] activates kdpE by phosphorylation.
  kdpE induces expression of kdpA1, kdpB2 and kdpC.
  SAI8T7_1009490 [desK] activates SAI8T7_1009500 [desR] by phosphorylation.
  vraS activates vraR by phosphorylation.
  Oxygen is linked to srrB (relation type not given).
  srrB activates SAI8T7_1010830 [resD] by phosphorylation.
  SAI8T7_1010830 [resD] induces expression of SAI8T7_1007940 [COX15].
  walK activates SAI8T7_1000170 [vicR] by phosphorylation.
  Oxygen is linked to nreB (relation type not given).
  nreB activates nreC by phosphorylation.
  nreC induces expression of narK, nreB, nreC, narG, narH, SAI8T7_1017720 [narJ] and narI.
  Bacitracin is linked to the complex of SAI8T7_1019580 [braE] + SAI8T7_1019590 [braD] (relation type not given).
  saeS activates saeR by phosphorylation.
  Colistin sulfate/Polymyxin B is linked to the complex of SAI8T7_1005120 [vraF] + vraG (relation type not given).
  arlS activates arlR by phosphorylation.
  lytS activates lytR by phosphorylation.
  lytR induces expression of lrgB.
  SAI8T7_1014940 [agrC] activates agrA by phosphorylation.
  D-Glucose 6-phosphate is linked to the complex of SAI8T7_1001710 [hptA] + SAI8T7_1001700 [hptS] (relation type not given).
  SAI8T7_1001700 [hptS] activates SAI8T7_1001690 [hptR] by phosphorylation.
  SAI8T7_1001690 [hptR] induces expression of uhpT.
  SAI8T7_1019580 [braE] activates SAI8T7_1019600 [braS].
  SAI8T7_1019600 [braS] activates SAI8T7_1019610 [braR] by phosphorylation.
  SAI8T7_1019610 [braR] induces expression of SAI8T7_1019590 [braD], SAI8T7_1019580 [braE], vraD and vraE.
  vraG activates graS.
  graS activates graR by phosphorylation.
  graR induces expression of mprF, SAI8T7_1005120 [vraF], vraG, dltA, dltB and dltD.

Genes
  phoR (SAI8T7_1012330): Alkaline phosphatase synthesis sensor protein [K07636; EC 2.7.13.3]
  phoP (SAI8T7_1012340): Alkaline phosphatase synthesis transcriptional regulatory protein [K07658]
  phoB (SAI8T7_1019620): Alkaline phosphatase III [K01077; EC 3.1.3.1]
  pstS (SAI8T7_1010040): Phosphate-binding protein pstS [K02040]
  SAI8T7_1012660: Similar to serine proteinase Do [K04771; EC 3.4.21.107]
  SAI8T7_1015290: ATPase, histidine kinase-, DNA gyrase B-, and HSP90-like domain protein [K07646; EC 2.7.13.3]
  kdpE (SAI8T7_1015300): KDP operon transcriptional regulatory protein [K07667]
  kdpA1 (SAI8T7_1015280): Potassium-transporting ATPase A chain 1 [K01546]
  kdpB2 (SAI8T7_1015270): Potassium-transporting ATPase B chain [K01547; EC 7.2.2.6]
  kdpC (SAI8T7_1015260): Potassium-transporting ATPase C chain [K01548]
  srrB (SAI8T7_1010820): Sensor protein srrB [K07651; EC 2.7.13.3]
  SAI8T7_1010830: Putative Response regulator protein [K07775]
  SAI8T7_1007940: Probable heme O-oxygenase [K02259; EC 1.17.99.9]
  walK (SAI8T7_1000180): Sensor protein kinase walK [K07652; EC 2.7.13.3]
  SAI8T7_1000170: Response regulator [K07668]
  dnaA (SAI8T7_1000010): Chromosomal replication initiator protein DnaA [K02313]
  saeS (SAI8T7_1005460): Histidine protein kinase saeS [K10681; EC 2.7.13.3]
  saeR (SAI8T7_1005470): Response regulator saeR [K10682]
  vraD (SAI8T7_1020290): VraD protein [K11631]
  vraE (SAI8T7_1020300): VraE protein [K11632]
  SAI8T7_1019580: Similar to ABC transporter (ATP-binding protein) [K19084]
  SAI8T7_1019590: Similar to ABC transporter (ATP-binding protein) [K19083]
  SAI8T7_1019600: Putative two-component sensor histidine kinase [K19081; EC 2.7.13.3]
  SAI8T7_1019610: Similar to two-component response regulator [K19082]
  vraG (SAI8T7_1005130): ABC transporter permease [K19080]
  SAI8T7_1005120: ABC transporter, ATP-binding protein [K19079]
  graS (SAI8T7_1005110): Sensor histidine kinase graS [K19077; EC 2.7.13.3]
  graR (SAI8T7_1005100): Response regulator protein graR [K19078]
  dltA (SAI8T7_1006550): D-alanine--poly(phosphoribitol) ligase subunit 1 [K03367; EC 6.1.1.13]
  dltB (SAI8T7_1006560): DltB membrane protein [K03739]
  dltD (SAI8T7_1006570): Poly D-alanine transfer protein [K03740]
  mprF (SAI8T7_1009780): Phosphatidylglycerol lysyltransferase [K14205; EC 2.3.2.3]
  arlS (SAI8T7_1010230): Signal transduction histidine-protein kinase ArlS [K18940; EC 2.7.13.3]
  arlR (SAI8T7_1010240): Response regulator ArlR [K18941]
  hssS (SAI8T7_1017490): Heme sensor protein hssS [K29154; EC 2.7.13.3]
  SAI8T7_1017480: Response regulator receiver domain protein [K29155]
  SAI8T7_1017470: Putative hemin transport system permease protein hrtB [K09813]
  SAI8T7_1017460: Putative hemin import ATP-binding protein HrtA [K09814; EC 7.6.2.-]
  SAI8T7_1012420: Malate dehydrogenase homolog [K00027; EC 1.1.1.38]
  lytS (SAI8T7_1002010): Sensor protein lytS [K07704; EC 2.7.13.3]
  lytR (SAI8T7_1002020): Sensory transduction protein lytR [K07705]
  lrgB (SAI8T7_1002030): Antiholin-like protein LrgB [K05339]
  agrB (SAI8T7_1014930): Accessory gene regulator protein B 4 [K07813]
  SAI8T7_1014940: Histidine kinase-, DNA gyrase B-, and HSP90-like ATPase family protein [K07706; EC 2.7.13.3]
  agrA (SAI8T7_1014950): Accessory gene regulator protein A [K07707]
  narG (SAI8T7_1017740): Respiratory nitrate reductase alpha chain [K00370; EC 1.7.5.1, 1.7.99.-]
  narH (SAI8T7_1017730): Nitrate reductase beta chain [K00371; EC 1.7.5.1, 1.7.99.-]
  narI (SAI8T7_1017710): Nitrate reductase gamma chain [K00374; EC 1.7.5.1, 1.7.99.-]
  SAI8T7_1017720: Similar to nitrate reductase delta chain [K00373]
  uhpT (SAI8T7_1001680): MFS family major facilitator transporter, hexose phosphate:cation symporter [K07784]
  SAI8T7_1009490: Similar to two-component sensor histidine kinase [K07778; EC 2.7.13.3]
  SAI8T7_1009500: Similar to two-component response regulator [K07693]
  vraS (SAI8T7_1014260): Sensor protein vraS [K07681; EC 2.7.13.3]
  vraR (SAI8T7_1014250): Response regulator protein vraR [K07694]
  nreB (SAI8T7_1017700): Oxygen sensor histidine kinase nreB [K07683; EC 2.7.13.3]
  nreC (SAI8T7_1017690): Oxygen regulatory protein nreC [K07696]
  narK (SAI8T7_1017660): Nitrite extrusion protein NarK [K10850]
  glnA (SAI8T7_1009440): Glutamine synthetase [K01915; EC 6.3.1.2]
  SAI8T7_1002720: Probable acetyl-CoA acyltransferase [K00626; EC 2.3.1.9]
  SAI8T7_1004460: Putative acetyl-CoA C-acetyltransferase vraB [K00626; EC 2.3.1.9]
  SAI8T7_1001710: Putative Similar to periplasmic-iron-binding protein BitC [K25211]
  SAI8T7_1001700: Uncharacterized sensor-like histidine kinase SAV0224 [K25212; EC 2.7.13.3]
  SAI8T7_1001690: Uncharacterized response regulatory protein SAV0223 [K25213]
  SAI8T7_1007710: Cytochrome D ubiquinol oxidase subunit 1 homolog [K00425; EC 7.1.1.7]
  SAI8T7_1007720: MW0969 protein [K00426; EC 7.1.1.7]
  ptpA (SAI8T7_1014230): Low molecular weight protein-tyrosine-phosphatase ptpA [K25307; EC 3.1.3.48]
  capP (SAI8T7_1001190): UDP-N-acetylglucosamine=2-epimerase [K01791; EC 5.1.3.14]
  mnaA (SAI8T7_1015530): UDP-N-acetylglucosamine=2-epimerase [K01791; EC 5.1.3.14]
  capO (SAI8T7_1001180): Capsular polysaccharide synthesis enzyme Cap8O [K02472; EC 1.1.1.336]

This pathway is Two-component system - Staphylococcus aureus subsp. aureus ST228/18583 (MRSA).
KEGG pathway sauy02020
Class: Environmental Information Processing > Signal transduction
